Generic genome-scale metabolic model of Homo sapiens (QuantitativeBiology/ai-hackathon-humangem): Transport reactions (part 5 of 22)
Organism: Homo sapiens
4018 reactions and 538 genes.

reaction | equation | compartment | EC | gene rule | PMID
MAR05736: transport of isoleucine and leucine (cytosol to extracellular) | isoleucine [cytosol] + leucine [extracellular] + Na+ [extracellular] → isoleucine [extracellular] + leucine [cytosol] + Na+ [cytosol] | several | - | SLC7A6 | 14770309, 14770310
MAR05826: transport of homoserine and isoleucine (cytosol to extracellular) | homoserine [cytosol] + isoleucine [extracellular] + Na+ [extracellular] → homoserine [extracellular] + isoleucine [cytosol] + Na+ [cytosol] | several | - | - | 14770309, 14770310
MAR05751: transport of isoleucine and proline (cytosol to extracellular) | isoleucine [cytosol] + Na+ [extracellular] + proline [extracellular] → isoleucine [extracellular] + Na+ [cytosol] + proline [cytosol] | several | - | - | 14770309, 14770310
MAR05902: transport of isoleucine and lysine (cytosol to extracellular) | isoleucine [extracellular] + lysine [cytosol] + Na+ [extracellular] → isoleucine [cytosol] + lysine [extracellular] + Na+ [cytosol] | several | - | SLC7A6 | 14770309, 14770310
MAR05781: transport of isoleucine and valine (cytosol to extracellular) | isoleucine [cytosol] + Na+ [extracellular] + valine [extracellular] → isoleucine [extracellular] + Na+ [cytosol] + valine [cytosol] | several | - | SLC7A6 | 14770309, 14770310
MAR05904: transport of isoleucine and ornithine (cytosol to extracellular) | isoleucine [extracellular] + Na+ [extracellular] + ornithine [cytosol] → isoleucine [cytosol] + Na+ [cytosol] + ornithine [extracellular] | several | - | SLC7A6 | 14770309, 14770310
MAR05796: transport of isoleucine and threonine (cytosol to extracellular) | isoleucine [cytosol] + Na+ [extracellular] + threonine [extracellular] → isoleucine [extracellular] + Na+ [cytosol] + threonine [cytosol] | several | - | SLC7A6 | 14770309, 14770310
MAR05906: transport of citrulline and isoleucine (cytosol to extracellular) | citrulline [cytosol] + isoleucine [extracellular] + Na+ [extracellular] → citrulline [extracellular] + isoleucine [cytosol] + Na+ [cytosol] | several | - | SLC7A6 | 14770309, 14770310
MAR05983: transport of citrulline and valine (cytosol to extracellular) | citrulline [extracellular] + valine [cytosol] → citrulline [cytosol] + valine [extracellular] | several | - | SLC7A9 and SLC7A6 and SLC3A1 | 14770309, 14770310
MAR06305: transport of citrulline and lysine (cytosol to mitochondria) | citrulline [cytosol] + H+ [cytosol] + lysine [mitochondria] → citrulline [mitochondria] + H+ [mitochondria] + lysine [cytosol] | several | - | SLC25A2 | 14598172
MAR06316: transport of citrulline and histidine (cytosol to mitochondria) | citrulline [mitochondria] + H+ [inner mitochondria] + histidine [cytosol] → citrulline [cytosol] + H+ [mitochondria] + histidine [mitochondria] | several | - | SLC25A2 | 14598172
MAR06315: transport of citrulline and histidine (cytosol to mitochondria) | citrulline [cytosol] + H+ [inner mitochondria] + histidine [mitochondria] → citrulline [mitochondria] + H+ [mitochondria] + histidine [cytosol] | several | - | SLC25A2 | 14598172
MAR06317: transport of citrulline and ornithine (cytosol to mitochondria) | citrulline [mitochondria] + H+ [inner mitochondria] + ornithine [cytosol] → citrulline [cytosol] + H+ [mitochondria] + ornithine [mitochondria] | several | - | SLC25A15 or SLC25A2 | 14598172
MAR06318: transport of citrulline and ornithine (cytosol to mitochondria) | citrulline [cytosol] + H+ [cytosol] + ornithine [mitochondria] → citrulline [mitochondria] + H+ [mitochondria] + ornithine [cytosol] | several | - | SLC25A15 or SLC25A2 | 14598172
MAR06327: transport of citrulline (cytosol to mitochondria) | citrulline [mitochondria] + H+ [inner mitochondria] → citrulline [cytosol] + H+ [mitochondria] | several | - | SLC25A15 or SLC25A2 | 14598172, 8132483
MAR07759: transport of citrulline (cytosol to Golgi apparatus) | citrulline [cytosol] ⇌ citrulline [Golgi apparatus] | several | - | - | -
MAR05839: transport of glutamine and ornithine (cytosol to extracellular) | glutamine [extracellular] + Na+ [extracellular] + ornithine [cytosol] → glutamine [cytosol] + Na+ [cytosol] + ornithine [extracellular] | several | - | SLC7A6 | 14770309, 14770310
MAR05094: transport of ornithine (cytosol to extracellular) | ornithine [extracellular] → ornithine [cytosol] | several | - | SLC7A2 or SLC38A4 or SLC7A1 or SLC7A3 | 14770310, 11004451, 15465786, 16082501, 17466261, 7718542, 10049700, 10072483, 10391915, 10574970, 11311135, 11389679, 11557028, 11564694, 11742812, 11827462, 12117417, 12824232, 14574404, 7690540, 9751058, 9759917, 12883891, 16288981, 1904693, 4424190, 6432599, 9868191
MAR05844: transport of ornithine and serine (cytosol to extracellular) | Na+ [extracellular] + ornithine [cytosol] + serine [extracellular] → Na+ [cytosol] + ornithine [extracellular] + serine [cytosol] | several | - | SLC7A6 | 14770309, 14770310
MAR05942: transport of ornithine and serine (cytosol to extracellular) | ornithine [extracellular] + serine [cytosol] → ornithine [cytosol] + serine [extracellular] | several | - | SLC7A9 and SLC7A6 and SLC3A1 | 14770309, 14770310
MAR05849: transport of methionine and ornithine (cytosol to extracellular) | methionine [extracellular] + Na+ [extracellular] + ornithine [cytosol] → methionine [cytosol] + Na+ [cytosol] + ornithine [extracellular] | several | - | SLC7A6 | 14770309, 14770310
MAR05112: transport of methionine (cytosol to mitochondria) | methionine [cytosol] → methionine [mitochondria] | several | - | - | 911815, 12930836, 16288981
MAR05635: transport of methionine and serine (cytosol to extracellular) | methionine [cytosol] + Na+ [extracellular] + serine [extracellular] → methionine [extracellular] + Na+ [cytosol] + serine [cytosol] | several | - | SLC7A5 | 14770309, 14770310
MAR05650: transport of methionine and serine (cytosol to extracellular) | methionine [extracellular] + Na+ [extracellular] + serine [cytosol] → methionine [cytosol] + Na+ [cytosol] + serine [extracellular] | several | - | SLC7A6 or SLC7A5 | 14770309, 14770310
MAR05666: transport of methionine and tryptophan (cytosol to extracellular) | methionine [cytosol] + Na+ [extracellular] + tryptophan [extracellular] → methionine [extracellular] + Na+ [cytosol] + tryptophan [cytosol] | several | - | SLC7A5 | 14770309, 14770310
MAR05651: transport of methionine and tryptophan (cytosol to extracellular) | methionine [extracellular] + Na+ [extracellular] + tryptophan [cytosol] → methionine [cytosol] + Na+ [cytosol] + tryptophan [extracellular] | several | - | SLC7A5 | 14770309, 14770310
MAR05681: transport of methionine and phenylalanine (cytosol to extracellular) | methionine [cytosol] + Na+ [extracellular] + phenylalanine [extracellular] → methionine [extracellular] + Na+ [cytosol] + phenylalanine [cytosol] | several | - | - | 14770309, 14770310
MAR05652: transport of methionine and phenylalanine (cytosol to extracellular) | methionine [extracellular] + Na+ [extracellular] + phenylalanine [cytosol] → methionine [cytosol] + Na+ [cytosol] + phenylalanine [extracellular] | several | - | SLC7A5 | 14770309, 14770310
MAR05696: transport of methionine and tyrosine (cytosol to extracellular) | methionine [cytosol] + Na+ [extracellular] + tyrosine [extracellular] → methionine [extracellular] + Na+ [cytosol] + tyrosine [cytosol] | several | - | - | 14770309, 14770310
MAR05653: transport of methionine and tyrosine (cytosol to extracellular) | methionine [extracellular] + Na+ [extracellular] + tyrosine [cytosol] → methionine [cytosol] + Na+ [cytosol] + tyrosine [extracellular] | several | - | SLC7A5 | 14770309, 14770310
MAR05726: transport of leucine and methionine (cytosol to extracellular) | leucine [extracellular] + methionine [cytosol] + Na+ [extracellular] → leucine [cytosol] + methionine [extracellular] + Na+ [cytosol] | several | - | SLC7A6 | 14770309, 14770310
MAR05640: transport of leucine and serine (cytosol to extracellular) | leucine [cytosol] + Na+ [extracellular] + serine [extracellular] → leucine [extracellular] + Na+ [cytosol] + serine [cytosol] | several | - | SLC7A5 | 14770309, 14770310
MAR05725: transport of leucine and serine (cytosol to extracellular) | leucine [extracellular] + Na+ [extracellular] + serine [cytosol] → leucine [cytosol] + Na+ [cytosol] + serine [extracellular] | several | - | - | 14770309, 14770310
MAR05655: transport of leucine and methionine (cytosol to extracellular) | leucine [cytosol] + methionine [extracellular] + Na+ [extracellular] → leucine [extracellular] + methionine [cytosol] + Na+ [cytosol] | several | - | SLC7A5 | 14770309, 14770310
MAR05727: transport of leucine and tryptophan (cytosol to extracellular) | leucine [extracellular] + Na+ [extracellular] + tryptophan [cytosol] → leucine [cytosol] + Na+ [cytosol] + tryptophan [extracellular] | several | - | SLC7A6 | 14770309, 14770310
MAR05670: transport of leucine and tryptophan (cytosol to extracellular) | leucine [cytosol] + Na+ [extracellular] + tryptophan [extracellular] → leucine [extracellular] + Na+ [cytosol] + tryptophan [cytosol] | several | - | SLC7A6 or SLC7A5 | 14770309, 14770310
MAR05728: transport of leucine and phenylalanine (cytosol to extracellular) | leucine [extracellular] + Na+ [extracellular] + phenylalanine [cytosol] → leucine [cytosol] + Na+ [cytosol] + phenylalanine [extracellular] | several | - | SLC7A6 | 14770309, 14770310
MAR05685: transport of leucine and phenylalanine (cytosol to extracellular) | leucine [cytosol] + Na+ [extracellular] + phenylalanine [extracellular] → leucine [extracellular] + Na+ [cytosol] + phenylalanine [cytosol] | several | - | SLC7A6 | 14770309, 14770310
MAR05729: transport of leucine and tyrosine (cytosol to extracellular) | leucine [extracellular] + Na+ [extracellular] + tyrosine [cytosol] → leucine [cytosol] + Na+ [cytosol] + tyrosine [extracellular] | several | - | - | 14770309, 14770310
MAR05700: transport of leucine and tyrosine (cytosol to extracellular) | leucine [cytosol] + Na+ [extracellular] + tyrosine [extracellular] → leucine [extracellular] + Na+ [cytosol] + tyrosine [cytosol] | several | - | - | 14770309, 14770310
MAR05731: transport of leucine and proline (cytosol to extracellular) | leucine [extracellular] + Na+ [extracellular] + proline [cytosol] → leucine [cytosol] + Na+ [cytosol] + proline [extracellular] | several | - | - | 14770309, 14770310
MAR05776: transport of leucine and valine (cytosol to extracellular) | leucine [cytosol] + Na+ [extracellular] + valine [extracellular] → leucine [extracellular] + Na+ [cytosol] + valine [cytosol] | several | - | SLC7A6 | 14770309, 14770310
MAR05733: transport of leucine and valine (cytosol to extracellular) | leucine [extracellular] + Na+ [extracellular] + valine [cytosol] → leucine [cytosol] + Na+ [cytosol] + valine [extracellular] | several | - | - | 14770309, 14770310
MAR05791: transport of leucine and threonine (cytosol to extracellular) | leucine [cytosol] + Na+ [extracellular] + threonine [extracellular] → leucine [extracellular] + Na+ [cytosol] + threonine [cytosol] | several | - | SLC7A6 | 14770309, 14770310
MAR05734: transport of leucine and threonine (cytosol to extracellular) | leucine [extracellular] + Na+ [extracellular] + threonine [cytosol] → leucine [cytosol] + Na+ [cytosol] + threonine [extracellular] | several | - | - | 14770309, 14770310
MAR05916: transport of leucine and lysine (cytosol to extracellular) | leucine [cytosol] + lysine [extracellular] → leucine [extracellular] + lysine [cytosol] | several | - | SLC7A9 and SLC7A6 and SLC3A1 | 14770309, 14770310
MAR05735: transport of homoserine and leucine (cytosol to extracellular) | homoserine [cytosol] + leucine [extracellular] + Na+ [extracellular] → homoserine [extracellular] + leucine [cytosol] + Na+ [cytosol] | several | - | - | 14770309, 14770310
MAR05948: transport of leucine and ornithine (cytosol to extracellular) | leucine [cytosol] + ornithine [extracellular] → leucine [extracellular] + ornithine [cytosol] | several | - | SLC7A9 and SLC7A6 and SLC3A1 | 14770309, 14770310
MAR05872: transport of leucine and lysine (cytosol to extracellular) | leucine [extracellular] + lysine [cytosol] + Na+ [extracellular] → leucine [cytosol] + lysine [extracellular] + Na+ [cytosol] | several | - | SLC7A6 | 14770309, 14770310
MAR06859: solute carrier (L-dopa) | L-dopa [extracellular] + leucine [cytosol] → L-dopa [cytosol] + leucine [extracellular] | several | - | SLC7A5 and SLC3A2 | 19035290, 12634921, 12063083, 11546643, 16027961, 11901210
MAR08081: transport of L-dopa (cytosol to extracellular) | L-dopa [cytosol] ⇌ L-dopa [extracellular] | several | - | SLC16A10 | -
MAR05874: transport of leucine and ornithine (cytosol to extracellular) | leucine [extracellular] + Na+ [extracellular] + ornithine [cytosol] → leucine [cytosol] + Na+ [cytosol] + ornithine [extracellular] | several | - | SLC7A6 | 14770309, 14770310
MAR06892: Transport of L-Cystine (L-Leucine antiport) by B0, +At Transporter | cystine [extracellular] + leucine [cytosol] → cystine [cytosol] + leucine [extracellular] | several | - | SLC7A9 and SLC3A1 | 10958334, 19184091, 18195088, 11546643
MAR09403: Transport of L-Kynurenine | kynurenine [extracellular] + leucine [cytosol] ⇌ kynurenine [cytosol] + leucine [extracellular] | several | 5.1.3.1 | SLC43A1 | -
MAR09274: Transport of L-Kynurenine | kynurenine [extracellular] ⇌ kynurenine [cytosol] | several | - | - | -
MAR09402: Transport of L-Kynurenine | kynurenine [extracellular] + phenylalanine [cytosol] ⇌ kynurenine [cytosol] + phenylalanine [extracellular] | several | - | SLC7A8 | -
MAR05082: transport of phenylalanine (cytosol to extracellular) | phenylalanine [cytosol] ⇌ phenylalanine [extracellular] | several | - | (SLC7A8 and SLC3A2) or SLC7A5 or SLC16A10 or SLC43A1 or SLC7A7 or SLC43A2 | 12930836, 16288981, 911815, 10049700, 10574970, 11389679, 11557028, 11564694, 12824232, 14574404
MAR05319: transport of phenylalanine (cytosol to extracellular) | Na+ [extracellular] + phenylalanine [extracellular] → Na+ [cytosol] + phenylalanine [cytosol] | several | - | SLC38A2 or SLC38A4 or SLC6A19 | -
MAR05115: transport of phenylalanine (cytosol to mitochondria) | H+ [inner mitochondria] + phenylalanine [cytosol] → H+ [mitochondria] + phenylalanine [mitochondria] | several | - | - | -
MAR05116: transport of phenylalanine (cytosol to mitochondria) | H+ [inner mitochondria] + phenylalanine [mitochondria] → H+ [mitochondria] + phenylalanine [cytosol] | several | - | - | -
MAR05502: transport of phenylalanine and serine (cytosol to extracellular) | phenylalanine [cytosol] + serine [extracellular] ⇌ phenylalanine [extracellular] + serine [cytosol] | several | - | SLC7A5 | 14770309, 14770310
MAR05523: transport of phenylalanine and tryptophan (cytosol to extracellular) | phenylalanine [cytosol] + tryptophan [extracellular] ⇌ phenylalanine [extracellular] + tryptophan [cytosol] | several | - | SLC7A5 | 14770309, 14770310
MAR05533: transport of phenylalanine and tyrosine (cytosol to extracellular) | phenylalanine [cytosol] + tyrosine [extracellular] ⇌ phenylalanine [extracellular] + tyrosine [cytosol] | several | - | SLC7A5 | 14770309, 14770310
MAR05536: transport of phenylalanine and proline (cytosol to extracellular) | phenylalanine [cytosol] + proline [extracellular] ⇌ phenylalanine [extracellular] + proline [cytosol] | several | - | SLC7A5 | 14770309, 14770310
MAR05538: transport of phenylalanine and valine (cytosol to extracellular) | phenylalanine [cytosol] + valine [extracellular] ⇌ phenylalanine [extracellular] + valine [cytosol] | several | - | SLC7A5 | 14770309, 14770310
MAR05539: transport of phenylalanine and threonine (cytosol to extracellular) | phenylalanine [cytosol] + threonine [extracellular] ⇌ phenylalanine [extracellular] + threonine [cytosol] | several | - | SLC7A5 | 14770309, 14770310
MAR05680: transport of phenylalanine and serine (cytosol to extracellular) | Na+ [extracellular] + phenylalanine [extracellular] + serine [cytosol] → Na+ [cytosol] + phenylalanine [cytosol] + serine [extracellular] | several | - | - | 14770309, 14770310
MAR05637: transport of phenylalanine and serine (cytosol to extracellular) | Na+ [extracellular] + phenylalanine [cytosol] + serine [extracellular] → Na+ [cytosol] + phenylalanine [extracellular] + serine [cytosol] | several | - | SLC7A5 | 14770309, 14770310
MAR05682: transport of phenylalanine and tryptophan (cytosol to extracellular) | Na+ [extracellular] + phenylalanine [extracellular] + tryptophan [cytosol] → Na+ [cytosol] + phenylalanine [cytosol] + tryptophan [extracellular] | several | - | SLC7A6 | 14770309, 14770310
MAR05667: transport of phenylalanine and tryptophan (cytosol to extracellular) | Na+ [extracellular] + phenylalanine [cytosol] + tryptophan [extracellular] → Na+ [cytosol] + phenylalanine [extracellular] + tryptophan [cytosol] | several | - | SLC7A5 | 14770309, 14770310
MAR05683: transport of phenylalanine and tyrosine (cytosol to extracellular) | Na+ [extracellular] + phenylalanine [extracellular] + tyrosine [cytosol] → Na+ [cytosol] + phenylalanine [cytosol] + tyrosine [extracellular] | several | - | SLC7A6 | 14770309, 14770310
MAR05698: transport of phenylalanine and tyrosine (cytosol to extracellular) | Na+ [extracellular] + phenylalanine [cytosol] + tyrosine [extracellular] → Na+ [cytosol] + phenylalanine [extracellular] + tyrosine [cytosol] | several | - | - | 14770309, 14770310
MAR05686: transport of phenylalanine and proline (cytosol to extracellular) | Na+ [extracellular] + phenylalanine [extracellular] + proline [cytosol] → Na+ [cytosol] + phenylalanine [cytosol] + proline [extracellular] | several | - | - | 14770309, 14770310
MAR05788: transport of phenylalanine and threonine (cytosol to extracellular) | Na+ [extracellular] + phenylalanine [cytosol] + threonine [extracellular] → Na+ [cytosol] + phenylalanine [extracellular] + threonine [cytosol] | several | - | SLC7A6 | 14770309, 14770310
MAR05688: transport of phenylalanine and valine (cytosol to extracellular) | Na+ [extracellular] + phenylalanine [extracellular] + valine [cytosol] → Na+ [cytosol] + phenylalanine [cytosol] + valine [extracellular] | several | - | - | 14770309, 14770310
MAR05913: transport of lysine and phenylalanine (cytosol to extracellular) | lysine [extracellular] + phenylalanine [cytosol] → lysine [cytosol] + phenylalanine [extracellular] | several | - | SLC7A9 and SLC7A6 and SLC3A1 | 14770309, 14770310
MAR05842: transport of lysine and serine (cytosol to extracellular) | lysine [cytosol] + Na+ [extracellular] + serine [extracellular] → lysine [extracellular] + Na+ [cytosol] + serine [cytosol] | several | - | SLC7A6 or SLC3A1 or SLC7A7 | 14770309, 14770310
MAR05910: transport of lysine and serine (cytosol to extracellular) | lysine [extracellular] + serine [cytosol] → lysine [cytosol] + serine [extracellular] | several | - | SLC7A9 and SLC7A6 and SLC3A1 | 14770309, 14770310
MAR05847: transport of lysine and methionine (cytosol to extracellular) | lysine [cytosol] + methionine [extracellular] + Na+ [extracellular] → lysine [extracellular] + methionine [cytosol] + Na+ [cytosol] | several | - | SLC7A6 | 14770309, 14770310
MAR05911: transport of lysine and methionine (cytosol to extracellular) | lysine [extracellular] + methionine [cytosol] → lysine [cytosol] + methionine [extracellular] | several | - | SLC7A9 and SLC7A6 and SLC3A1 | 14770309, 14770310
MAR05852: transport of lysine and tryptophan (cytosol to extracellular) | lysine [cytosol] + Na+ [extracellular] + tryptophan [extracellular] → lysine [extracellular] + Na+ [cytosol] + tryptophan [cytosol] | several | - | SLC7A6 | 14770309, 14770310
MAR05912: transport of lysine and tryptophan (cytosol to extracellular) | lysine [extracellular] + tryptophan [cytosol] → lysine [cytosol] + tryptophan [extracellular] | several | - | SLC7A9 and SLC7A6 and SLC3A1 | 14770309, 14770310
MAR05857: transport of lysine and phenylalanine (cytosol to extracellular) | lysine [cytosol] + Na+ [extracellular] + phenylalanine [extracellular] → lysine [extracellular] + Na+ [cytosol] + phenylalanine [cytosol] | several | - | SLC7A6 | 14770309, 14770310
MAR05914: transport of lysine and tyrosine (cytosol to extracellular) | lysine [extracellular] + tyrosine [cytosol] → lysine [cytosol] + tyrosine [extracellular] | several | - | SLC7A9 and SLC7A6 and SLC3A1 | 14770309, 14770310
MAR05862: transport of lysine and tyrosine (cytosol to extracellular) | lysine [cytosol] + Na+ [extracellular] + tyrosine [extracellular] → lysine [extracellular] + Na+ [cytosol] + tyrosine [cytosol] | several | - | SLC7A6 | 14770309, 14770310
MAR05917: transport of lysine and proline (cytosol to extracellular) | lysine [extracellular] + proline [cytosol] → lysine [cytosol] + proline [extracellular] | several | - | SLC7A9 and SLC7A6 and SLC3A1 | 14770309, 14770310
MAR05877: transport of lysine and proline (cytosol to extracellular) | lysine [cytosol] + Na+ [extracellular] + proline [extracellular] → lysine [extracellular] + Na+ [cytosol] + proline [cytosol] | several | - | SLC7A6 | 14770309, 14770310
MAR05919: transport of lysine and valine (cytosol to extracellular) | lysine [extracellular] + valine [cytosol] → lysine [cytosol] + valine [extracellular] | several | - | SLC7A9 and SLC7A6 and SLC3A1 | 14770309, 14770310
MAR05887: transport of lysine and valine (cytosol to extracellular) | lysine [cytosol] + Na+ [extracellular] + valine [extracellular] → lysine [extracellular] + Na+ [cytosol] + valine [cytosol] | several | - | SLC7A6 | 14770309, 14770310
MAR05920: transport of lysine and threonine (cytosol to extracellular) | lysine [extracellular] + threonine [cytosol] → lysine [cytosol] + threonine [extracellular] | several | - | SLC7A9 and SLC7A6 and SLC3A1 | 14770309, 14770310
MAR05892: transport of lysine and threonine (cytosol to extracellular) | lysine [cytosol] + Na+ [extracellular] + threonine [extracellular] → lysine [extracellular] + Na+ [cytosol] + threonine [cytosol] | several | - | SLC7A6 | 14770309, 14770310
MAR05921: transport of homoserine and lysine (cytosol to extracellular) | homoserine [cytosol] + lysine [extracellular] → homoserine [extracellular] + lysine [cytosol] | several | - | SLC7A9 and SLC7A6 and SLC3A1 | 14770309, 14770310
MAR06302: transport of lysine and ornithine (cytosol to mitochondria) | H+ [inner mitochondria] + lysine [cytosol] + ornithine [mitochondria] → H+ [mitochondria] + lysine [mitochondria] + ornithine [cytosol] | several | - | SLC25A15 or SLC25A2 | 14598172
MAR06301: transport of lysine and ornithine (cytosol to mitochondria) | H+ [inner mitochondria] + lysine [mitochondria] + ornithine [cytosol] → H+ [mitochondria] + lysine [cytosol] + ornithine [mitochondria] | several | - | SLC25A15 or SLC25A2 | 14598172
MAR06304: transport of histidine and lysine (cytosol to mitochondria) | H+ [inner mitochondria] + histidine [mitochondria] + lysine [cytosol] → H+ [mitochondria] + histidine [cytosol] + lysine [mitochondria] | several | - | SLC25A2 | 14598172
MAR06303: transport of histidine and lysine (cytosol to mitochondria) | H+ [cytosol] + histidine [cytosol] + lysine [mitochondria] → H+ [mitochondria] + histidine [mitochondria] + lysine [cytosol] | several | - | SLC25A2 | 14598172
MAR06314: transport of histidine and ornithine (cytosol to mitochondria) | H+ [inner mitochondria] + histidine [mitochondria] + ornithine [cytosol] → H+ [mitochondria] + histidine [cytosol] + ornithine [mitochondria] | several | - | SLC25A2 | 14598172
MAR06313: transport of histidine and ornithine (cytosol to mitochondria) | H+ [cytosol] + histidine [cytosol] + ornithine [mitochondria] → H+ [mitochondria] + histidine [mitochondria] + ornithine [cytosol] | several | - | SLC25A15 or SLC25A2 | 14598172
MAR06326: transport of histidine (cytosol to mitochondria) | H+ [inner mitochondria] + histidine [mitochondria] → H+ [mitochondria] + histidine [cytosol] | several | - | SLC25A2 | 14598172, 8132483
MAR06325: transport of histidine (cytosol to mitochondria) | H+ [inner mitochondria] + histidine [cytosol] → H+ [mitochondria] + histidine [mitochondria] | several | - | SLC25A2 | -
MAR05854: transport of ornithine and tryptophan (cytosol to extracellular) | Na+ [extracellular] + ornithine [cytosol] + tryptophan [extracellular] → Na+ [cytosol] + ornithine [extracellular] + tryptophan [cytosol] | several | - | SLC7A6 | 14770309, 14770310
MAR05943: transport of methionine and ornithine (cytosol to extracellular) | methionine [cytosol] + ornithine [extracellular] → methionine [extracellular] + ornithine [cytosol] | several | - | SLC7A9 and SLC7A6 and SLC3A1 | 14770309, 14770310
MAR05656: transport of methionine and proline (cytosol to extracellular) | methionine [extracellular] + Na+ [extracellular] + proline [cytosol] → methionine [cytosol] + Na+ [cytosol] + proline [extracellular] | several | - | SLC7A5 | 14770309, 14770310
MAR05322: transport of proline (cytosol to extracellular) | Na+ [extracellular] + proline [extracellular] → Na+ [cytosol] + proline [cytosol] | several | - | SLC6A7 or SLC6A15 or SLC38A1 or SLC38A2 or SLC38A4 or SLC6A20 | 12845534, 10823827, 11452978, 15632147
MAR01650: Transport of L-Proline via Proton Symport, Reversible, Lysosomal | H+ [lysosome] + proline [lysosome] ⇌ H+ [cytosol] + proline [cytosol] | several | 1.14.11.2 | SLC36A1 | 11390972, 11959859
MAR01654: Transport of L-Proline, Mitochondrial | proline [cytosol] → proline [mitochondria] | several | 1.5.5.2 | - | -
MAR05126: transport of proline (cytosol to mitochondria) | H+ [inner mitochondria] + proline [mitochondria] → H+ [mitochondria] + proline [cytosol] | several | - | - | -
MAR04963: transport of glutamate and proline (cytosol to mitochondria) | glutamate [mitochondria] + proline [cytosol] → glutamate [cytosol] + proline [mitochondria] | several | - | - | 11004451, 8898903
MAR03825: transport of aspartate and glutamate (cytosol to mitochondria) | aspartate [mitochondria] + glutamate [cytosol] + H+ [inner mitochondria] → aspartate [cytosol] + glutamate [mitochondria] + H+ [mitochondria] | several | - | SLC25A13 or SLC25A12 | 14598172, 18406340
MAR03863: transport of 3-sulfinoalanine and aspartate (cytosol to mitochondria) | 3-sulfinoalanine [cytosol] + aspartate [mitochondria] ⇌ 3-sulfinoalanine [mitochondria] + aspartate [cytosol] | several | - | SLC25A13 or SLC25A12 | -
MAR03864: transport of 3-sulfinoalanine and glutamate (cytosol to mitochondria) | 3-sulfinoalanine [mitochondria] + glutamate [cytosol] + H+ [inner mitochondria] → 3-sulfinoalanine [cytosol] + glutamate [mitochondria] + H+ [mitochondria] | several | - | SLC25A13 or SLC25A12 | -
MAR09737: transport of aspartate (cytosol to extracellular) | aspartate [cytosol] → aspartate [extracellular] | several | - | - | -
MAR05328: transport of aspartate (cytosol to extracellular) | aspartate [extracellular] + Na+ [extracellular] → aspartate [cytosol] + Na+ [cytosol] | several | - | SLC1A3 or SLC1A6 or SLC1A1 or SLC1A2 | 10823827
MAR05447: transport of aspartate (cytosol to extracellular) | aspartate [extracellular] + H+ [extracellular] + K+ [cytosol] + 3 Na+ [extracellular] → aspartate [cytosol] + H+ [cytosol] + K+ [extracellular] + 3 Na+ [cytosol] | several | - | SLC1A3 or SLC1A6 or SLC1A1 or SLC1A2 or SLC1A7 | 14530974
MAR07811: Aspartate Intake by System Asct-1 Transporter | aspartate [extracellular] + Na+ [extracellular] + proline [cytosol] → aspartate [cytosol] + Na+ [cytosol] + proline [extracellular] | several | - | - | 14502423, 11824937
MAR05506: transport of proline and serine (cytosol to extracellular) | proline [cytosol] + serine [extracellular] ⇌ proline [extracellular] + serine [cytosol] | several | - | SLC7A5 | 14770309, 14770310
MAR05527: transport of proline and tryptophan (cytosol to extracellular) | proline [cytosol] + tryptophan [extracellular] ⇌ proline [extracellular] + tryptophan [cytosol] | several | - | SLC7A5 or ABCA1 | 14770309, 14770310
MAR05544: transport of proline and tyrosine (cytosol to extracellular) | proline [cytosol] + tyrosine [extracellular] ⇌ proline [extracellular] + tyrosine [cytosol] | several | - | SLC7A5 | 14770309, 14770310
MAR05564: transport of proline and valine (cytosol to extracellular) | proline [cytosol] + valine [extracellular] ⇌ proline [extracellular] + valine [cytosol] | several | - | SLC7A5 | 14770309, 14770310
MAR05565: transport of proline and threonine (cytosol to extracellular) | proline [cytosol] + threonine [extracellular] ⇌ proline [extracellular] + threonine [cytosol] | several | - | - | 14770309, 14770310
MAR05740: transport of proline and serine (cytosol to extracellular) | Na+ [extracellular] + proline [extracellular] + serine [cytosol] → Na+ [cytosol] + proline [cytosol] + serine [extracellular] | several | - | - | 14770309, 14770310
MAR05087: transport of proline (cytosol to extracellular) | proline [cytosol] → proline [extracellular] | several | - | SLC7A8 or SLC36A1 or SLC43A1 or SLC7A7 | 12930836, 16288981, 911815, 10049700, 10574970, 11389679, 11557028, 11564694, 12824232, 14574404
MAR05742: transport of proline and tryptophan (cytosol to extracellular) | Na+ [extracellular] + proline [extracellular] + tryptophan [cytosol] → Na+ [cytosol] + proline [cytosol] + tryptophan [extracellular] | several | - | - | 14770309, 14770310
MAR05125: transport of proline (cytosol to mitochondria) | H+ [inner mitochondria] + proline [cytosol] → H+ [mitochondria] + proline [mitochondria] | several | - | - | 11004451
MAR05641: transport of proline and serine (cytosol to extracellular) | Na+ [extracellular] + proline [cytosol] + serine [extracellular] → Na+ [cytosol] + proline [extracellular] + serine [cytosol] | several | - | SLC7A5 | 14770309, 14770310
MAR05748: transport of proline and valine (cytosol to extracellular) | Na+ [extracellular] + proline [extracellular] + valine [cytosol] → Na+ [cytosol] + proline [cytosol] + valine [extracellular] | several | - | - | 14770309, 14770310
MAR05671: transport of proline and tryptophan (cytosol to extracellular) | Na+ [extracellular] + proline [cytosol] + tryptophan [extracellular] → Na+ [cytosol] + proline [extracellular] + tryptophan [cytosol] | several | - | SLC7A5 | 14770309, 14770310
MAR05749: transport of proline and threonine (cytosol to extracellular) | Na+ [extracellular] + proline [extracellular] + threonine [cytosol] → Na+ [cytosol] + proline [cytosol] + threonine [extracellular] | several | - | - | 14770309, 14770310
MAR05701: transport of proline and tyrosine (cytosol to extracellular) | Na+ [extracellular] + proline [cytosol] + tyrosine [extracellular] → Na+ [cytosol] + proline [extracellular] + tyrosine [cytosol] | several | - | - | 14770309, 14770310
MAR05750: transport of homoserine and proline (cytosol to extracellular) | homoserine [cytosol] + Na+ [extracellular] + proline [extracellular] → homoserine [extracellular] + Na+ [cytosol] + proline [cytosol] | several | - | - | 14770309, 14770310
MAR05777: transport of proline and valine (cytosol to extracellular) | Na+ [extracellular] + proline [cytosol] + valine [extracellular] → Na+ [cytosol] + proline [extracellular] + valine [cytosol] | several | - | - | 14770309, 14770310
MAR05879: transport of ornithine and proline (cytosol to extracellular) | Na+ [extracellular] + ornithine [cytosol] + proline [extracellular] → Na+ [cytosol] + ornithine [extracellular] + proline [cytosol] | several | - | SLC7A6 | 14770309, 14770310
MAR05944: transport of ornithine and tryptophan (cytosol to extracellular) | ornithine [extracellular] + tryptophan [cytosol] → ornithine [cytosol] + tryptophan [extracellular] | several | - | SLC7A9 and SLC7A6 and SLC3A1 | 14770309, 14770310
MAR05859: transport of ornithine and phenylalanine (cytosol to extracellular) | Na+ [extracellular] + ornithine [cytosol] + phenylalanine [extracellular] → Na+ [cytosol] + ornithine [extracellular] + phenylalanine [cytosol] | several | - | SLC7A6 | 14770309, 14770310
MAR05945: transport of ornithine and phenylalanine (cytosol to extracellular) | ornithine [extracellular] + phenylalanine [cytosol] → ornithine [cytosol] + phenylalanine [extracellular] | several | - | SLC7A9 and SLC7A6 and SLC3A1 | 14770309, 14770310
MAR05864: transport of ornithine and tyrosine (cytosol to extracellular) | Na+ [extracellular] + ornithine [cytosol] + tyrosine [extracellular] → Na+ [cytosol] + ornithine [extracellular] + tyrosine [cytosol] | several | - | SLC7A6 | 14770309, 14770310
MAR05946: transport of ornithine and tyrosine (cytosol to extracellular) | ornithine [extracellular] + tyrosine [cytosol] → ornithine [cytosol] + tyrosine [extracellular] | several | - | SLC7A9 and SLC7A6 and SLC3A1 | 14770309, 14770310
MAR05869: transport of cysteine and ornithine (cytosol to extracellular) | cysteine [extracellular] + Na+ [extracellular] + ornithine [cytosol] → cysteine [cytosol] + Na+ [cytosol] + ornithine [extracellular] | several | - | SLC7A6 | 14770309, 14770310
MAR05949: transport of ornithine and proline (cytosol to extracellular) | ornithine [extracellular] + proline [cytosol] → ornithine [cytosol] + proline [extracellular] | several | - | SLC7A9 and SLC7A6 and SLC3A1 | 14770309, 14770310
MAR05889: transport of ornithine and valine (cytosol to extracellular) | Na+ [extracellular] + ornithine [cytosol] + valine [extracellular] → Na+ [cytosol] + ornithine [extracellular] + valine [cytosol] | several | - | SLC7A6 | 14770309, 14770310
MAR05950: transport of asparagine and ornithine (cytosol to extracellular) | asparagine [cytosol] + ornithine [extracellular] → asparagine [extracellular] + ornithine [cytosol] | several | - | SLC7A9 and SLC7A6 and SLC3A1 | 14770309, 14770310
MAR05894: transport of ornithine and threonine (cytosol to extracellular) | Na+ [extracellular] + ornithine [cytosol] + threonine [extracellular] → Na+ [cytosol] + ornithine [extracellular] + threonine [cytosol] | several | - | SLC7A6 | 14770309, 14770310
MAR05951: transport of ornithine and valine (cytosol to extracellular) | ornithine [extracellular] + valine [cytosol] → ornithine [cytosol] + valine [extracellular] | several | - | SLC7A9 and SLC7A6 and SLC3A1 | 14770309, 14770310
MAR05089: transport of valine (cytosol to extracellular) | valine [cytosol] ⇌ valine [extracellular] | several | - | (SLC7A8 and SLC3A2) or SLC7A5 or SLC36A1 or SLC43A1 or SLC7A7 or SLC43A2 | 12930836, 16288981, 911815, 10049700, 10574970, 11389679, 11557028, 11564694, 12824232, 14574404
MAR05314: transport of valine (cytosol to extracellular) | Na+ [extracellular] + valine [extracellular] → Na+ [cytosol] + valine [cytosol] | several | - | SLC6A15 or SLC6A19 | 12930836, 17322374
MAR01821: Valine Reversible Mitochondrial Transport | valine [cytosol] ⇌ valine [mitochondria] | several | - | - | 11004451
MAR05118: transport of valine (cytosol to mitochondria) | H+ [inner mitochondria] + valine [cytosol] → H+ [mitochondria] + valine [mitochondria] | several | - | - | -
MAR05508: transport of serine and valine (cytosol to extracellular) | serine [cytosol] + valine [extracellular] ⇌ serine [extracellular] + valine [cytosol] | several | - | SLC7A5 | 14770309, 14770310
MAR05501: transport of serine and tryptophan (cytosol to extracellular) | serine [cytosol] + tryptophan [extracellular] ⇌ serine [extracellular] + tryptophan [cytosol] | several | - | SLC7A5 | 14770309, 14770310
MAR05509: transport of serine and threonine (cytosol to extracellular) | serine [cytosol] + threonine [extracellular] ⇌ serine [extracellular] + threonine [cytosol] | several | - | SLC7A5 | 14770309, 14770310
MAR05636: transport of serine and tryptophan (cytosol to extracellular) | Na+ [extracellular] + serine [extracellular] + tryptophan [cytosol] → Na+ [cytosol] + serine [cytosol] + tryptophan [extracellular] | several | - | SLC7A6 or SLC7A5 | 14770309, 14770310
MAR05665: transport of serine and tryptophan (cytosol to extracellular) | Na+ [extracellular] + serine [cytosol] + tryptophan [extracellular] → Na+ [cytosol] + serine [extracellular] + tryptophan [cytosol] | several | - | SLC7A5 | 14770309, 14770310
MAR05638: transport of serine and tyrosine (cytosol to extracellular) | Na+ [extracellular] + serine [extracellular] + tyrosine [cytosol] → Na+ [cytosol] + serine [cytosol] + tyrosine [extracellular] | several | - | SLC7A5 | 14770309, 14770310
MAR05695: transport of serine and tyrosine (cytosol to extracellular) | Na+ [extracellular] + serine [cytosol] + tyrosine [extracellular] → Na+ [cytosol] + serine [extracellular] + tyrosine [cytosol] | several | - | SLC7A6 | 14770309, 14770310
MAR05643: transport of serine and valine (cytosol to extracellular) | Na+ [extracellular] + serine [extracellular] + valine [cytosol] → Na+ [cytosol] + serine [cytosol] + valine [extracellular] | several | - | SLC7A5 | 14770309, 14770310
MAR05785: transport of serine and threonine (cytosol to extracellular) | Na+ [extracellular] + serine [cytosol] + threonine [extracellular] → Na+ [cytosol] + serine [extracellular] + threonine [cytosol] | several | - | SLC7A6 or SLC1A5 or SLC1A4 | 14770309, 14770310
MAR05644: transport of serine and threonine (cytosol to extracellular) | Na+ [extracellular] + serine [extracellular] + threonine [cytosol] → Na+ [cytosol] + serine [cytosol] + threonine [extracellular] | several | - | SLC1A5 or SLC1A4 | 14770309, 14770310
MAR08687: transport of cystine and serine (cytosol to extracellular) | cystine [extracellular] + serine [cytosol] → cystine [cytosol] + serine [extracellular] | several | - | SLC7A9 and SLC7A6 and SLC3A1 | -
MAR06374: transport of serine (cytosol to extracellular) | H+ [extracellular] + serine [extracellular] → H+ [cytosol] + serine [cytosol] | several | - | SLC36A1 or SLC36A3 or SLC36A2 | 12748860
MAR06375: transport of serine (cytosol to extracellular) | Na+ [extracellular] + serine [extracellular] → Na+ [cytosol] + serine [cytosol] | several | - | SLC6A15 or SLC38A1 or SLC38A2 or SLC38A4 or SLC6A19 | 12845534, 10823827, 11452978, 15632147